Selenoamino acid metabolism in Clostridium perfringens CPE str F4969
Subsystem of AGORA2 Clostridium perfringens CPE str F4969, a genome-scale metabolic model of Clostridium perfringens CPE str F4969, version 2.01. It holds 3 reactions and 4 genes.

1. Se-Adenosylselenohomocysteine Hydrolase, EC 3.3.1.1
   H2O + Se-Adenosylselenohomocysteine => Adenosine + Selenohomocysteine  (cytosol)
   Genes: WP_003469193.1

2. Selanocystathionine Beta-Synthase, EC 4.2.1.22
   Selenohomocysteine + L-serine => H2O + Selenocystathionine  (cytosol)
   Genes: AC5_RS05250

3. Selenophosphate Synthase, EC 2.7.9.3
   ATP + H2O + Selenide => AMP + phosphate + Selenophosphate  (cytosol)
   Genes: AC5_RS02965 or WP_004458315.1

Genes: WP_003469193.1, AC5_RS05250, AC5_RS02965, WP_004458315.1